One subsystem of KBase model GCF_000008805.1, a genome-scale metabolic model of Neisseria meningitidis MC58: 17 reactions and 18 genes.
The model file names no subsystems; reactions are grouped by the subsystem or pathway that their identifiers have in BiGG, VMH, KEGG or MetaCyc, so a group may be only a fragment of its pathway.

reaction | equation | compartment | EC | gene rule | PMID
ATP:L-aspartate 4-phosphotransferase | ATP + L-Aspartate <=> ADP + 4-Phospho-L-aspartate | cytosol | 2.7.2.4 | NMB1498 | -
L-Aspartate-4-semialdehyde:NADP+ oxidoreductase (phosphorylating) | NADPH + H+ + 4-Phospho-L-aspartate => NADP + Phosphate + L-Aspartate4-semialdehyde | cytosol | 1.2.1.11 | NMB2079 | -
L-Homoserine:NAD+ oxidoreductase | NAD + L-Homoserine <=> NADH + H+ + L-Aspartate4-semialdehyde | cytosol | 1.1.1.3 | NMB1228 | -
L-Homoserine:NADP+ oxidoreductase | NADP + L-Homoserine <=> NADPH + H+ + L-Aspartate4-semialdehyde | cytosol | 1.1.1.3 | NMB1228 | -
ATP:(R)-glycerate 3-phosphotransferase | ATP + Glycerate <=> ADP + H+ + 3-Phosphoglycerate | cytosol | 2.7.1.31 | NMB1268 | -
3-Phospho-D-glycerate:NAD+ 2-oxidoreductase | NAD + 3-Phosphoglycerate => NADH + H+ + 3-Phosphonooxypyruvate | cytosol | 1.1.1.95 | - | -
3-Phosphoserine:2-oxoglutarate aminotransferase | 2-Oxoglutarate + phosphoserine <=> L-Glutamate + 3-Phosphonooxypyruvate | cytosol | 2.6.1.52 | NMB1640 | -
glycine:oxygen oxidoreductase (deaminating) | H2O + O2 + Glycine => NH3 + H2O2 + Glyoxalate | cytosol | 1.4.3.19, 1.4.3.2, 1.4.3.3 | NMB2068 | -
ATP:L-homoserine O-phosphotransferase | ATP + L-Homoserine <=> ADP + H+ + O-Phospho-L-homoserine | cytosol | 2.7.1.39 | NMB2029 | -
O-phospho-L-homoserine phosphate-lyase (adding water;L-threonine-forming) | H2O + O-Phospho-L-homoserine => Phosphate + L-Threonine | cytosol | 4.2.3.1, 4.2.99.2 | NMB1046 | -
L-threonine ammonia-lyase (2-oxobutanoate-forming) | L-Threonine => NH3 + 2-Oxobutyrate | cytosol | 4.3.1.19 | NMB0878 | -
O-phospho-L-serine phosphohydrolase | H2O + phosphoserine => Phosphate + L-Serine | cytosol | 3.1.3.3 | NMB1075 and NMB0981 | -
L-serine ammonia-lyase | L-Serine => NH3 + Pyruvate | cytosol | 4.2.1.13, 4.3.1.17, 4.3.1.19 | NMB0211 | -
5,10-Methylenetetrahydrofolate:glycine hydroxymethyltransferase | H2O + Glycine + 5-10-Methylenetetrahydrofolate <=> L-Serine + Tetrahydrofolate | cytosol | 2.1.2.1 | NMB1055 | -
L-serine hydro-lyase [adding 1-C-(indol-3-yl)glycerol 3-phosphate; L-tryptophan and glyceraldehyde-3-phosphate-forming] | L-Serine + Indoleglycerol phosphate => H2O + L-Tryptophan + Glyceraldehyde3-phosphate | cytosol | 4.2.1.20 | NMB0678 and NMB0699 | -
S-aminomethyldihydrolipoylprotein:(6S)-tetrahydrofolate aminomethyltransferase (ammonia-forming) | Tetrahydrofolate + S-Aminomethyldihydrolipoylprotein => NH3 + 5-10-Methylenetetrahydrofolate + Dihydrolipolprotein | cytosol | 2.1.2.10 | NMB0575 and NMB0574 | -
dihydrolipoylprotein:NAD+ oxidoreductase | NAD + Dihydrolipolprotein <=> NADH + H+ + Lipoylprotein | cytosol | 1.8.1.4 | NMB0947 or NMB0575 or NMB0575 | -

Genes: NMB0211, NMB0947, NMB0575, NMB1498, NMB1268, NMB1055, NMB2068, NMB1228, NMB2079, NMB0878, NMB2029, NMB1075, NMB0981, NMB1046, NMB0574, NMB0678, NMB0699, NMB1640

Subsystem: Glycine, serine and threonine metabolism